AGORA2 Mobiluncus mulieris FB024 16: Transport, extracellular
Organism: Mobiluncus mulieris FB024 16
119 reactions and 51 genes.
Reactions are grouped by the subsystem they have in other AGORA2 strains.

1. meso-2,6-Diaminoheptanedioate transport via proton symport, reversible
   meso-2,6-Diaminoheptanedioate [extracellular] + proton [extracellular] ⇌ meso-2,6-Diaminoheptanedioate [cytoplasm] + proton [cytoplasm]

2. 4-Hydroxybenzoate transport via proton symport
   4-hydroxybenzoate [extracellular] + proton [extracellular] ⇌ 4-hydroxybenzoate [cytoplasm] + proton [cytoplasm]
   MetaNetX MNXR5264

3. N-Acetyl-D-glucosamine transport via PEP:Pyr PTS, EC 2.7.1.69
   N-acetyl-D-glucosamine [extracellular] + Phosphoenolpyruvate [cytoplasm] → N-acetyl-D-glucosamine 6-phosphate(2-) [cytoplasm] + Pyruvate [cytoplasm]
   Genes: unknown genes and HMPREF9278_RS09410
   MetaNetX MNXR81468

4. acetate transporter
   Acetate [extracellular] ⇌ Acetate [cytoplasm]

5. Adenosylcobalamin transport via ABC system
   Adenosylcobalamin [extracellular] + ATP [cytoplasm] + Water [cytoplasm] → Adenosylcobalamin [cytoplasm] + ADP [cytoplasm] + proton [cytoplasm] + hydrogenphosphate [cytoplasm]
   Genes: (HMPREF9278_RS09260 or HMPREF9278_RS01590) and unknown genes
   MetaNetX MNXR79875

6. L-alanyl-L-aspartate transport via ABC system
   L-alanyl-L-aspartate [extracellular] + ATP [cytoplasm] + Water [cytoplasm] → ADP [cytoplasm] + L-alanyl-L-aspartate [cytoplasm] + proton [cytoplasm] + hydrogenphosphate [cytoplasm]
   Genes: HMPREF9278_RS02065 or HMPREF9278_RS04435 or HMPREF9278_RS08180
   MetaNetX MNXR66728

7. L-alanyl-L-glutamine transport via ABC system
   L-alanyl-L-glutamine [extracellular] + ATP [cytoplasm] + Water [cytoplasm] → ADP [cytoplasm] + L-alanyl-L-glutamine [cytoplasm] + proton [cytoplasm] + hydrogenphosphate [cytoplasm]
   Genes: HMPREF9278_RS02065 or HMPREF9278_RS08180 or HMPREF9278_RS04435
   MetaNetX MNXR66733

8. L-alanyl-L-glutamate transport via ABC system
   L-alanyl-L-glutamate [extracellular] + ATP [cytoplasm] + Water [cytoplasm] → ADP [cytoplasm] + L-alanyl-L-glutamate [cytoplasm] + proton [cytoplasm] + hydrogenphosphate [cytoplasm]
   Genes: HMPREF9278_RS02065 or HMPREF9278_RS04435 or HMPREF9278_RS08180
   MetaNetX MNXR27782

9. L-alanylglycine transport via ABC system
   L-alanylglycine [extracellular] + ATP [cytoplasm] + Water [cytoplasm] → ADP [cytoplasm] + L-alanylglycine [cytoplasm] + proton [cytoplasm] + hydrogenphosphate [cytoplasm]
   Genes: HMPREF9278_RS02065 or HMPREF9278_RS08180 or HMPREF9278_RS04435
   MetaNetX MNXR66734

10. L-alanyl-L-histidine transport via ABC system
   L-alanyl-L-histidine [extracellular] + ATP [cytoplasm] + Water [cytoplasm] → ADP [cytoplasm] + L-alanyl-L-histidine [cytoplasm] + proton [cytoplasm] + hydrogenphosphate [cytoplasm]
   Genes: HMPREF9278_RS02065 or HMPREF9278_RS08180 or HMPREF9278_RS04435
   MetaNetX MNXR66735

11. L-alanyl-L-leucine transport via ABC system
   L-alanyl-L-leucine [extracellular] + ATP [cytoplasm] + Water [cytoplasm] → ADP [cytoplasm] + L-alanyl-L-leucine [cytoplasm] + proton [cytoplasm] + hydrogenphosphate [cytoplasm]
   Genes: HMPREF9278_RS02065 or HMPREF9278_RS08180 or HMPREF9278_RS04435
   MetaNetX MNXR66736

12. L-alanyl-L-threonine transport via ABC system
   L-alanyl-L-threonine [extracellular] + ATP [cytoplasm] + Water [cytoplasm] → ADP [cytoplasm] + L-alanyl-L-threonine [cytoplasm] + proton [cytoplasm] + hydrogenphosphate [cytoplasm]
   Genes: HMPREF9278_RS02065 or HMPREF9278_RS04435 or HMPREF9278_RS08180
   MetaNetX MNXR79909

13. L-Alanine Reversible Transport via Proton Symport
   L-alanine [extracellular] + proton [extracellular] ⇌ L-alanine [cytoplasm] + proton [cytoplasm]
   MetaNetX MNXR95704

14. Allatoin transport in via proton symport
   Allantoin [extracellular] + proton [extracellular] ⇌ Allantoin [cytoplasm] + proton [cytoplasm]
   Genes: HMPREF9278_RS02020
   MetaNetX MNXR81660

15. arbutin transport via PEP:Pyr PTS
   Arbutin [extracellular] + Phosphoenolpyruvate [cytoplasm] → Arbutin 6-phosphate [cytoplasm] + Pyruvate [cytoplasm]
   Genes: HMPREF9278_RS09410 and unknown genes
   MetaNetX MNXR27756

16. L-arabinose transport via ABC system, EC 3.6.3.17
   L-arabinose [extracellular] + ATP [cytoplasm] + Water [cytoplasm] → ADP [cytoplasm] + L-arabinose [cytoplasm] + proton [cytoplasm] + hydrogenphosphate [cytoplasm]
   Genes: (HMPREF9278_RS09850 and unknown gene and HMPREF9278_RS09855) or HMPREF9278_RS07680
   MetaNetX MNXR774

17. L arginine transport in via proton symport
   L-arginine [extracellular] + proton [extracellular] → L-arginine [cytoplasm] + proton [cytoplasm]
   MetaNetX MNXR786

18. Y+Lat2 Utilized Transport
   L-arginine [extracellular] + Ornithine [cytoplasm] ⇌ L-arginine [cytoplasm] + Ornithine [extracellular]
   Genes: HMPREF9278_RS02440 or HMPREF9278_RS02435 or HMPREF9278_RS02445
   MetaNetX MNXR30738

19. L-asparagine reversible transport via proton symport
   L-asparagine [extracellular] + proton [extracellular] ⇌ L-asparagine [cytoplasm] + proton [cytoplasm]
   MetaNetX MNXR849

20. Calcium transport via proton antiport, irreversible
   calcium(2+) [extracellular] + proton [cytoplasm] → calcium(2+) [cytoplasm] + proton [extracellular]
   MetaNetX MNXR1036

21. Cob(1)alamin transport via ABC system, EC 3.6.3.33
   ATP [cytoplasm] + Cob(I)alamin [extracellular] + Water [cytoplasm] → ADP [cytoplasm] + Cob(I)alamin [cytoplasm] + proton [cytoplasm] + hydrogenphosphate [cytoplasm]
   Genes: (HMPREF9278_RS09260 or HMPREF9278_RS01590) and unknown genes
   MetaNetX MNXR81871

22. Cob(II)alamin transport via ABC system
   ATP [cytoplasm] + Cob(II)alamin [extracellular] + Water [cytoplasm] → ADP [cytoplasm] + Cob(II)alamin [cytoplasm] + proton [cytoplasm] + hydrogenphosphate [cytoplasm]
   Genes: (HMPREF9278_RS01590 or HMPREF9278_RS09260) and unknown genes
   MetaNetX MNXR79901

23. cadmium transport out via ABC system, EC 3.6.3.3, 3.6.3.46
   ATP [cytoplasm] + Cadmium [cytoplasm] + Water [cytoplasm] → ADP [cytoplasm] + Cadmium [extracellular] + proton [cytoplasm] + hydrogenphosphate [cytoplasm]
   Genes: HMPREF9278_RS00960
   MetaNetX MNXR19981

24. cadmium transport out via antiport, reversible
   Cadmium [cytoplasm] + proton [extracellular] + potassium [extracellular] ⇌ Cadmium [extracellular] + proton [cytoplasm] + potassium [cytoplasm]
   Genes: HMPREF9278_RS01605 or HMPREF9278_RS01555
   MetaNetX MNXR79902

25. potassium transport via uniport reversible (facilitated diffusion)
   potassium [extracellular] ⇌ potassium [cytoplasm]
   MetaNetX MNXR3189

26. potassium proton antiporter irreversible
   proton [extracellular] + potassium [cytoplasm] → proton [cytoplasm] + potassium [extracellular]
   Genes: HMPREF9278_RS03355 or HMPREF9278_RS09950 or HMPREF9278_RS09945 or HMPREF9278_RS03345 or HMPREF9278_RS10910 or HMPREF9278_RS06325

27. Zinc transport out via antiport
   proton [extracellular] + potassium [extracellular] + Zinc [cytoplasm] ⇌ proton [cytoplasm] + potassium [cytoplasm] + Zinc [extracellular]
   Genes: HMPREF9278_RS01605 or HMPREF9278_RS01555
   MetaNetX MNXR27629

28. zinc transport via ABC system, EC 3.6.3.5
   ATP [cytoplasm] + Water [cytoplasm] + Zinc [extracellular] → ADP [cytoplasm] + proton [cytoplasm] + hydrogenphosphate [cytoplasm] + Zinc [cytoplasm]
   Genes: unknown genes and HMPREF9278_RS02370
   MetaNetX MNXR5385

29. L-cysteinylglycine transport via ABC system
   ATP [cytoplasm] + L-cysteinylglycine [extracellular] + Water [cytoplasm] → ADP [cytoplasm] + L-cysteinylglycine [cytoplasm] + proton [cytoplasm] + hydrogenphosphate [cytoplasm]
   Genes: HMPREF9278_RS02065 or HMPREF9278_RS08180 or HMPREF9278_RS04435
   MetaNetX MNXR1130

30. CO2 Transporter via Diffusion
   Carbon dioxide [extracellular] ⇌ Carbon dioxide [cytoplasm]
   MetaNetX MNXR96810

31. cobalt transport in/out via permease (no H+)
   Co2+ [cytoplasm] ⇌ Co2+ [extracellular]
   MetaNetX MNXR82021

32. cytosine transport inout via proton symporter
   cytosine [extracellular] + proton [extracellular] ⇌ cytosine [cytoplasm] + proton [cytoplasm]
   Genes: HMPREF9278_RS02020
   MetaNetX MNXR1308

33. Gemcitabine (2,2-difluorodeoxycytidine) Purine nucleoside ABC transporter
   ATP [cytoplasm] + Gemcitabine [extracellular] + Water [cytoplasm] → ADP [cytoplasm] + Gemcitabine [cytoplasm] + proton [cytoplasm] + hydrogenphosphate [cytoplasm]

34. 2,2-Difluorodeoxyuridine export
   2,2-Difluorodeoxyuridine [cytoplasm] → 2,2-Difluorodeoxyuridine [extracellular]

35. Deoxyribose transport via ABC system
   ATP [cytoplasm] + 2-deoxy-D-ribose [extracellular] + Water [cytoplasm] → ADP [cytoplasm] + 2-deoxy-D-ribose [cytoplasm] + proton [cytoplasm] + hydrogenphosphate [cytoplasm]
   Genes: unknown gene and HMPREF9278_RS05510 and unknown gene and HMPREF9278_RS00680
   MetaNetX MNXR53371

36. iron (II) transport via ABC system
   ATP [cytoplasm] + Fe2+ [extracellular] + Water [cytoplasm] → ADP [cytoplasm] + Fe2+ [cytoplasm] + proton [cytoplasm] + hydrogenphosphate [cytoplasm]
   MetaNetX MNXR2211

37. iron (III) transport via ABC system, EC 3.6.3.30
   ATP [cytoplasm] + Fe3+ [extracellular] + Water [cytoplasm] → ADP [cytoplasm] + Fe3+ [cytoplasm] + proton [cytoplasm] + hydrogenphosphate [cytoplasm]
   MetaNetX MNXR2227

38. Folate Transport via Proton Symport
   Folate [extracellular] + proton [extracellular] ⇌ Folate [cytoplasm] + proton [cytoplasm]
   MetaNetX MNXR99612

39. formate transport via diffusion
   Formate [extracellular] ⇌ Formate [cytoplasm]

40. D-fructose transport via PEP:Pyr PTS
   D-Fructose [extracellular] + Phosphoenolpyruvate [cytoplasm] → D-Fructose 1-phosphate [cytoplasm] + Pyruvate [cytoplasm]
   Genes: unknown genes and HMPREF9278_RS09410 and unknown genes
   MetaNetX MNXR82881

41. fumarate irreversible transport via symport
   Fumarate [extracellular] + proton [extracellular] → Fumarate [cytoplasm] + proton [cytoplasm]

42. Galactitol transport via PEP:Pyr PTS
   galactitol [extracellular] + Phosphoenolpyruvate [cytoplasm] → Galactitol 1-phosphate [cytoplasm] + Pyruvate [cytoplasm]
   Genes: unknown genes and HMPREF9278_RS09410
   MetaNetX MNXR2532

43. Galactose Transport (Uniport)
   D-Galactose [extracellular] ⇌ D-Galactose [cytoplasm]
   MetaNetX MNXR100025

44. D-glucosamine transport via PEP:Pyr PTS
   D-Glucosamine [extracellular] + Phosphoenolpyruvate [cytoplasm] → D-Glucosamine 6-phosphate [cytoplasm] + Pyruvate [cytoplasm]
   Genes: unknown gene and HMPREF9278_RS09410
   MetaNetX MNXR2545

45. D-glucose transport via ABC system, EC 3.6.3.17
   ATP [cytoplasm] + D-glucose [extracellular] + Water [cytoplasm] → ADP [cytoplasm] + D-glucose [cytoplasm] + proton [cytoplasm] + hydrogenphosphate [cytoplasm]
   Genes: (unknown gene and HMPREF9278_RS09850 and HMPREF9278_RS09855) or HMPREF9278_RS07680
   MetaNetX MNXR93922

46. D-glucose transport via PEP:Pyr PTS
   D-glucose [extracellular] + Phosphoenolpyruvate [cytoplasm] → D-Glucose 6-phosphate [cytoplasm] + Pyruvate [cytoplasm]
   Genes: HMPREF9278_RS09410 and unknown genes
   MetaNetX MNXR93928

47. L-glutamate transport via proton symport, reversible
   L-glutamate [extracellular] + proton [extracellular] ⇌ L-glutamate [cytoplasm] + proton [cytoplasm]
   Genes: HMPREF9278_RS05745
   MetaNetX MNXR31615

48. Glycyl-L-asparagine transport via ABC system
   ATP [cytoplasm] + Glycyl-L-asparagine [extracellular] + Water [cytoplasm] → ADP [cytoplasm] + Glycyl-L-asparagine [cytoplasm] + proton [cytoplasm] + hydrogenphosphate [cytoplasm]
   Genes: HMPREF9278_RS02065 or HMPREF9278_RS04435 or HMPREF9278_RS08180
   MetaNetX MNXR66738

49. Glycyl-L-aspartate transport via ABC system
   ATP [cytoplasm] + Glycyl-L-aspartate [extracellular] + Water [cytoplasm] → ADP [cytoplasm] + Glycyl-L-aspartate [cytoplasm] + proton [cytoplasm] + hydrogenphosphate [cytoplasm]
   Genes: HMPREF9278_RS02065 or HMPREF9278_RS04435 or HMPREF9278_RS08180
   MetaNetX MNXR66732

50. sn-Glycerol 3-phosphate transport via ABC system, EC 3.6.3.20
   ATP [cytoplasm] + Glycerol 3-phosphate [extracellular] + Water [cytoplasm] → ADP [cytoplasm] + Glycerol 3-phosphate [cytoplasm] + proton [cytoplasm] + hydrogenphosphate [cytoplasm]
   Genes: HMPREF9278_RS03255
   MetaNetX MNXR2750

51. Gly-Cys ABC transporter
   ATP [cytoplasm] + Gly-Cys [extracellular] + Water [cytoplasm] → ADP [cytoplasm] + Gly-Cys [cytoplasm] + proton [cytoplasm] + hydrogenphosphate [cytoplasm]
   Genes: HMPREF9278_RS02065 or HMPREF9278_RS08180 or HMPREF9278_RS04435
   MetaNetX MNXR29608

52. Glycerol Transport via Channel
   Glycerol [cytoplasm] ⇌ Glycerol [extracellular]
   Genes: HMPREF9278_RS04475
   MetaNetX MNXR100343

53. Glycyl-L-glutamine transport via ABC system
   ATP [cytoplasm] + Glycyl-L-glutamine [extracellular] + Water [cytoplasm] → ADP [cytoplasm] + Glycyl-L-glutamine [cytoplasm] + proton [cytoplasm] + hydrogenphosphate [cytoplasm]
   Genes: HMPREF9278_RS02065 or HMPREF9278_RS08180 or HMPREF9278_RS04435
   MetaNetX MNXR66739

54. Glycyl-L-glutamate transport via ABC system
   ATP [cytoplasm] + Glycyl-L-glutamate [extracellular] + Water [cytoplasm] → ADP [cytoplasm] + Glycyl-L-glutamate [cytoplasm] + proton [cytoplasm] + hydrogenphosphate [cytoplasm]
   Genes: HMPREF9278_RS02065 or HMPREF9278_RS04435 or HMPREF9278_RS08180
   MetaNetX MNXR66729

55. Transport of Glycylleucine by the Apical Pept1 Amino Acid Transporters
   Glycylleucine [extracellular] + proton [extracellular] → Glycylleucine [cytoplasm] + proton [cytoplasm]
   Genes: HMPREF9278_RS02065 or HMPREF9278_RS04435 or HMPREF9278_RS08180
   MetaNetX MNXR100350

56. Glycyl-L-methionine transport via ABC system
   ATP [cytoplasm] + Glycyl-L-methionine [extracellular] + Water [cytoplasm] → ADP [cytoplasm] + Glycyl-L-methionine [cytoplasm] + proton [cytoplasm] + hydrogenphosphate [cytoplasm]
   Genes: HMPREF9278_RS02065 or HMPREF9278_RS04435 or HMPREF9278_RS08180
   MetaNetX MNXR66730

57. Glycyl-L-phenylalanine transport via ABC system
   ATP [cytoplasm] + Glycylphenylalanine [extracellular] + Water [cytoplasm] → ADP [cytoplasm] + Glycylphenylalanine [cytoplasm] + proton [cytoplasm] + hydrogenphosphate [cytoplasm]
   Genes: HMPREF9278_RS02065 or HMPREF9278_RS08180 or HMPREF9278_RS04435
   MetaNetX MNXR29610

58. Glycyl-L-proline transport via ABC system
   ATP [cytoplasm] + Glycylproline [extracellular] + Water [cytoplasm] → ADP [cytoplasm] + Glycylproline [cytoplasm] + proton [cytoplasm] + hydrogenphosphate [cytoplasm]
   Genes: HMPREF9278_RS02065 or HMPREF9278_RS08180 or HMPREF9278_RS04435
   MetaNetX MNXR27780

59. Glycyl-L-tyrosine transport via ABC system
   ATP [cytoplasm] + Glycyl-L-tyrosine [extracellular] + Water [cytoplasm] → ADP [cytoplasm] + Glycyl-L-tyrosine [cytoplasm] + proton [cytoplasm] + hydrogenphosphate [cytoplasm]
   Genes: HMPREF9278_RS02065 or HMPREF9278_RS04435 or HMPREF9278_RS08180
   MetaNetX MNXR29611

60. H2O Transport via Diffusion
   Water [extracellular] ⇌ Water [cytoplasm]
   MetaNetX MNXR98641

61. Heme transport via ABC system, EC 3.6.3.41
   ATP [cytoplasm] + Water [cytoplasm] + Protoheme [extracellular] → ADP [cytoplasm] + proton [cytoplasm] + Protoheme [cytoplasm] + hydrogenphosphate [cytoplasm]
   MetaNetX MNXR76153

62. Mercury (Hg+2) ABC transporter
   ATP [cytoplasm] + Water [cytoplasm] + Hg2+ [cytoplasm] → ADP [cytoplasm] + proton [cytoplasm] + Hg2+ [extracellular] + hydrogenphosphate [cytoplasm]
   Genes: HMPREF9278_RS00960
   MetaNetX MNXR2956

63. L-histidine reversible transport via proton symport
   proton [extracellular] + L-histidine [extracellular] ⇌ proton [cytoplasm] + L-histidine [cytoplasm]
   MetaNetX MNXR2972

64. Hypoxanthine Transport
   Hypoxanthine [extracellular] ⇌ Hypoxanthine [cytoplasm]
   Genes: HMPREF9278_RS03125
   MetaNetX MNXR100749

65. L-isoleucine reversible transport via proton symport
   proton [extracellular] + L-isoleucine [extracellular] ⇌ proton [cytoplasm] + L-isoleucine [cytoplasm]
   Genes: HMPREF9278_RS07760
   MetaNetX MNXR3095

66. Transport of Inositol via Proton Symport, EC 2.6.1.42
   proton [extracellular] + myo-inositol [extracellular] ⇌ proton [cytoplasm] + myo-inositol [cytoplasm]
   Genes: HMPREF9278_RS00785
   MetaNetX MNXR3112

67. Lactulose transport via proton symport
   proton [extracellular] + Lactulose [extracellular] ⇌ proton [cytoplasm] + Lactulose [cytoplasm]

68. L-leucine reversible transport via proton symport
   proton [extracellular] + L-leucine [extracellular] ⇌ proton [cytoplasm] + L-leucine [cytoplasm]
   Genes: HMPREF9278_RS07760
   MetaNetX MNXR3223

69. L-lysine reversible transport via proton symport
   proton [extracellular] + L-lysine [extracellular] ⇌ proton [cytoplasm] + L-lysine [cytoplasm]
   Genes: HMPREF9278_RS02800
   MetaNetX MNXR3355

70. L-Lactate Reversible Transport via Proton Symport
   proton [extracellular] + L-lactate [extracellular] ⇌ proton [cytoplasm] + L-lactate [cytoplasm]
   Genes: HMPREF9278_RS00035
   MetaNetX MNXR101277

71. maltohexaose transport via ABC system
   ATP [cytoplasm] + Water [cytoplasm] + Maltohexaose [extracellular] → ADP [cytoplasm] + proton [cytoplasm] + Maltohexaose [cytoplasm] + hydrogenphosphate [cytoplasm]
   Genes: HMPREF9278_RS01750 or HMPREF9278_RS01745 or HMPREF9278_RS07680 or HMPREF9278_RS01755 or HMPREF9278_RS02520
   MetaNetX MNXR55687

72. Maltotriose transport via ABC system, EC 3.6.3
   ATP [cytoplasm] + Water [cytoplasm] + maltotriose [extracellular] → ADP [cytoplasm] + proton [cytoplasm] + maltotriose [cytoplasm] + hydrogenphosphate [cytoplasm]
   Genes: HMPREF9278_RS01745 and (HMPREF9278_RS01755 or HMPREF9278_RS02520) and HMPREF9278_RS07680 and HMPREF9278_RS01750
   MetaNetX MNXR55689

73. maltose transport via ABC system, EC 3.6.3.19
   ATP [cytoplasm] + Water [cytoplasm] + Maltose [extracellular] → ADP [cytoplasm] + proton [cytoplasm] + Maltose [cytoplasm] + hydrogenphosphate [cytoplasm]
   Genes: HMPREF9278_RS07680 or (HMPREF9278_RS09855 and unknown gene and HMPREF9278_RS09850) or HMPREF9278_RS07680 or (HMPREF9278_RS01750 and HMPREF9278_RS01745 and (HMPREF9278_RS02520 or HMPREF9278_RS01755))
   MetaNetX MNXR3403

74. maltose transport via PEP:Pyr PTS
   Maltose [extracellular] + Phosphoenolpyruvate [cytoplasm] → Maltose 6-phosphate [cytoplasm] + Pyruvate [cytoplasm]
   Genes: unknown gene and HMPREF9278_RS09410 and unknown genes
   MetaNetX MNXR3404

75. D-mannose transport via PEP:Pyr PTS
   D-Mannose [extracellular] + Phosphoenolpyruvate [cytoplasm] → D-Mannose 6-phosphate [cytoplasm] + Pyruvate [cytoplasm]
   Genes: unknown genes and HMPREF9278_RS09410 and unknown gene
   MetaNetX MNXR3429

76. L-methionyl-L-alanine transport via ABC system
   ATP [cytoplasm] + Water [cytoplasm] + L-methionyl-L-alanine [extracellular] → ADP [cytoplasm] + proton [cytoplasm] + L-methionyl-L-alanine [cytoplasm] + hydrogenphosphate [cytoplasm]
   Genes: HMPREF9278_RS02065 or HMPREF9278_RS08180 or HMPREF9278_RS04435
   MetaNetX MNXR79907

77. D-methionine transport via ABC system
   ATP [cytoplasm] + Water [cytoplasm] + D-Methionine [extracellular] → ADP [cytoplasm] + proton [cytoplasm] + D-Methionine [cytoplasm] + hydrogenphosphate [cytoplasm]
   Genes: HMPREF9278_RS03730 and HMPREF9278_RS03510 and unknown gene
   MetaNetX MNXR3489

78. L-methionine S-oxide transport via ABC system
   ATP [cytoplasm] + Water [cytoplasm] + L-Methionine Sulfoxide [extracellular] → ADP [cytoplasm] + proton [cytoplasm] + L-Methionine Sulfoxide [cytoplasm] + hydrogenphosphate [cytoplasm]
   Genes: unknown gene and HMPREF9278_RS03510 and HMPREF9278_RS03730
   MetaNetX MNXR3496

79. L-methionine R-oxide transport via ABC system
   ATP [cytoplasm] + Water [cytoplasm] + L-methionine-R-sulfoxide [extracellular] → ADP [cytoplasm] + proton [cytoplasm] + L-methionine-R-sulfoxide [cytoplasm] + hydrogenphosphate [cytoplasm]
   Genes: HMPREF9278_RS03730 and HMPREF9278_RS03510 and unknown gene
   MetaNetX MNXR27805

80. L-methionine transport via ABC system
   ATP [cytoplasm] + Water [cytoplasm] + L-methionine [extracellular] → ADP [cytoplasm] + proton [cytoplasm] + L-methionine [cytoplasm] + hydrogenphosphate [cytoplasm]
   Genes: unknown gene and HMPREF9278_RS03510 and HMPREF9278_RS03730
   MetaNetX MNXR3503

81. magnesium transport via ABC system, EC 3.6.3.2
   ATP [cytoplasm] + Water [cytoplasm] + magnesium [extracellular] → ADP [cytoplasm] + proton [cytoplasm] + magnesium [cytoplasm] + hydrogenphosphate [cytoplasm]
   MetaNetX MNXR3513

82. Menaquinone secretion (menaquinone 7)
   Menaquinone 7 [extracellular] → Menaquinone 7 [cytoplasm]
   MetaNetX MNXR80882

83. mannitol transport via PEP:Pyr PTS
   D-Mannitol [extracellular] + Phosphoenolpyruvate [cytoplasm] → D-Mannitol 1-phosphate [cytoplasm] + Pyruvate [cytoplasm]
   Genes: unknown genes and HMPREF9278_RS09410
   MetaNetX MNXR38088

84. manganese transport via ABC system, EC 3.6.3.35
   ATP [cytoplasm] + Water [cytoplasm] + Mn2+ [extracellular] → ADP [cytoplasm] + proton [cytoplasm] + Mn2+ [cytoplasm] + hydrogenphosphate [cytoplasm]
   Genes: unknown gene and HMPREF9278_RS00255 and HMPREF9278_RS00260 and (HMPREF9278_RS02385 or HMPREF9278_RS00265)
   MetaNetX MNXR19986

85. manganese transport in via proton symport
   proton [extracellular] + Mn2+ [extracellular] → proton [cytoplasm] + Mn2+ [cytoplasm]
   Genes: HMPREF9278_RS08415
   MetaNetX MNXR69476

86. Nicotinic acid transport by proton symport reversible
   proton [cytoplasm] + Nicotinate [cytoplasm] ⇌ proton [extracellular] + Nicotinate [extracellular]

87. Sodium Proton Antiporter (H:Na Is 1:1)
   proton [extracellular] + Sodium [cytoplasm] ⇌ proton [cytoplasm] + Sodium [extracellular]
   Genes: HMPREF9278_RS04115
   MetaNetX MNXR101803

88. Transport of Ammonium ion, EC 3.2.1.18
   Ammonium [extracellular] ⇌ Ammonium [cytoplasm]
   MetaNetX MNXR82602

89. O2 transport in via diffusion
   O2 [extracellular] → O2 [cytoplasm]

90. Octadecanoate transport via proton symport
   proton [extracellular] + octadecanoate (n-C18:0) [extracellular] → proton [cytoplasm] + octadecanoate (n-C18:0) [cytoplasm]
   MetaNetX MNXR3943

91. Lead (Pb+2) ABC transporter
   ATP [cytoplasm] + Water [cytoplasm] + Lead [cytoplasm] → ADP [cytoplasm] + proton [cytoplasm] + Lead [extracellular] + hydrogenphosphate [cytoplasm]
   Genes: HMPREF9278_RS00960
   MetaNetX MNXR94339

92. L-phenylalanine reversible transport via proton symport
   proton [extracellular] + L-phenylalanine [extracellular] ⇌ proton [cytoplasm] + L-phenylalanine [cytoplasm]
   MetaNetX MNXR29122

93. Transport of Orthophosphate, EC 3.2.1.18
   proton [extracellular] + hydrogenphosphate [extracellular] ⇌ proton [cytoplasm] + hydrogenphosphate [cytoplasm]
   Genes: HMPREF9278_RS03335
   MetaNetX MNXR4295

94. Diphosphate export via proton symport
   proton [cytoplasm] + Diphosphate [cytoplasm] → proton [extracellular] + Diphosphate [extracellular]
   Genes: HMPREF9278_RS03335
   MetaNetX MNXR29077

95. proline transporter
   Sodium [extracellular] + L-proline [extracellular] ⇌ Sodium [cytoplasm] + L-proline [cytoplasm]
   Genes: HMPREF9278_RS05790
   MetaNetX MNXR4455

96. Putrescine-ABC transport, EC 3.6.3.31
   ATP [cytoplasm] + Water [cytoplasm] + Putrescine [extracellular] → ADP [cytoplasm] + proton [cytoplasm] + hydrogenphosphate [cytoplasm] + Putrescine [cytoplasm]
   Genes: unknown genes and HMPREF9278_RS07790
   MetaNetX MNXR29076

97. riboflavin transport in via proton symport reversible
   proton [extracellular] + Riboflavin [extracellular] ⇌ proton [cytoplasm] + Riboflavin [cytoplasm]
   MetaNetX MNXR4624

98. salicin transport via PEP:Pyr PTS
   Phosphoenolpyruvate [cytoplasm] + Salicin [extracellular] → Pyruvate [cytoplasm] + Salicin 6-phosphate [cytoplasm]
   Genes: unknown genes and HMPREF9278_RS09410 and unknown gene
   MetaNetX MNXR55898

99. D sorbitol transport via PEPPyr PTS
   Phosphoenolpyruvate [cytoplasm] + D-glucitol [extracellular] → Pyruvate [cytoplasm] + D-Sorbitol 6-phosphate [cytoplasm]
   Genes: unknown genes and HMPREF9278_RS09410
   MetaNetX MNXR4785

100. L-serine reversible transport via proton symport
   proton [extracellular] + L-serine [extracellular] ⇌ proton [cytoplasm] + L-serine [cytoplasm]
   MetaNetX MNXR104352

101. sulfate transport in via proton symport
   proton [extracellular] + sulfate [extracellular] ⇌ proton [cytoplasm] + sulfate [cytoplasm]
   MetaNetX MNXR4870

102. spermidine transport via ABC system, EC 3.6.3.31
   ATP [cytoplasm] + Water [cytoplasm] + Spermidine [extracellular] → ADP [cytoplasm] + proton [cytoplasm] + hydrogenphosphate [cytoplasm] + Spermidine [cytoplasm]
   Genes: unknown genes and HMPREF9278_RS07790 and unknown genes
   MetaNetX MNXR29075

103. succinate transport via proton symport
   proton [extracellular] + Succinate [extracellular] ⇌ proton [cytoplasm] + Succinate [cytoplasm]
   MetaNetX MNXR4949

104. sucrose transport via PEP:Pyr PTS, EC 2.7.1.69
   Phosphoenolpyruvate [cytoplasm] + Sucrose [extracellular] → Pyruvate [cytoplasm] + Sucrose 6-phosphate [cytoplasm]
   Genes: HMPREF9278_RS09410 and unknown genes
   MetaNetX MNXR4963

105. Thymidine Transport in via Proton Symport Reversible
   proton [extracellular] + Thymidine [extracellular] ⇌ proton [cytoplasm] + Thymidine [cytoplasm]
   MetaNetX MNXR5042

106. thiamine transport via ABC system
   ATP [cytoplasm] + Water [cytoplasm] + Thiamin [extracellular] → ADP [cytoplasm] + proton [cytoplasm] + hydrogenphosphate [cytoplasm] + Thiamin [cytoplasm]
   Genes: unknown gene and HMPREF9278_RS05625 and HMPREF9278_RS05635
   MetaNetX MNXR5051

107. Thiamine Transport in via Proton Antiport
   proton [cytoplasm] + Thiamin [extracellular] ⇌ proton [extracellular] + Thiamin [cytoplasm]
   Genes: HMPREF9278_RS02020
   MetaNetX MNXR104829

108. trehalose transport via PEP:Pyr PTS, EC 2.7.1.69
   Phosphoenolpyruvate [cytoplasm] + Trehalose [extracellular] → Pyruvate [cytoplasm] + alpha,alpha-Trehalose 6-phosphate [cytoplasm]
   Genes: unknown genes and HMPREF9278_RS09410 and unknown gene
   MetaNetX MNXR5126

109. L-tryptophan reversible transport via proton symport
   proton [extracellular] + L-tryptophan [extracellular] ⇌ proton [cytoplasm] + L-tryptophan [cytoplasm]
   MetaNetX MNXR5145

110. L-tyrosine reversible transport via proton symport
   proton [extracellular] + L-tyrosine [extracellular] ⇌ proton [cytoplasm] + L-tyrosine [cytoplasm]
   MetaNetX MNXR5180

111. uracil transport in via proton symport reversible
   proton [extracellular] + uracil [extracellular] ⇌ proton [cytoplasm] + uracil [cytoplasm]
   Genes: HMPREF9278_RS02020
   MetaNetX MNXR5294

112. L-valine reversible transport via proton symport
   proton [extracellular] + L-valine [extracellular] ⇌ proton [cytoplasm] + L-valine [cytoplasm]
   Genes: HMPREF9278_RS07760
   MetaNetX MNXR5323

113. D-Xylose Reversible Transport
   aldehydo-D-xylose [extracellular] ⇌ aldehydo-D-xylose [cytoplasm]
   Genes: HMPREF9278_RS04220 and unknown gene
   MetaNetX MNXR105270

114. Major Facilitator (Mfs) Tcdb:2.A.18.6.3
   L-glutamate [extracellular] + Sodium [extracellular] → L-glutamate [cytoplasm] + Sodium [cytoplasm]
   Genes: HMPREF9278_RS05745

115. Major Facilitator(MFS) TCDB:2.A.1.14.6
   Chloride [extracellular] ⇌ Chloride [cytoplasm]
   MetaNetX MNXR1218

116. Copper transport via ABC system, EC 3.6.3.4
   ATP [cytoplasm] + Cu2+ [extracellular] + Water [cytoplasm] → ADP [cytoplasm] + Cu2+ [cytoplasm] + proton [cytoplasm] + hydrogenphosphate [cytoplasm]
   Genes: HMPREF9278_RS00960
   MetaNetX MNXR19990

117. Copper export via ATPase, EC 3.6.3, 3.6.3.4
   ATP [cytoplasm] + Cu2+ [cytoplasm] + Water [cytoplasm] → ADP [cytoplasm] + Cu2+ [extracellular] + proton [cytoplasm] + hydrogenphosphate [cytoplasm]
   Genes: HMPREF9278_RS00960
   MetaNetX MNXR19990

118. D-ribose transport out via ABC system
   ATP [cytoplasm] + Water [cytoplasm] + D-ribose [cytoplasm] → ADP [cytoplasm] + proton [cytoplasm] + hydrogenphosphate [cytoplasm] + D-ribose [extracellular]
   Genes: HMPREF9278_RS05510 and unknown gene and HMPREF9278_RS00680 and unknown gene
   MetaNetX MNXR69860

119. D-ribose transport via ABC system, EC 3.6.3.17
   ATP [cytoplasm] + Water [cytoplasm] + D-ribose [extracellular] → ADP [cytoplasm] + proton [cytoplasm] + hydrogenphosphate [cytoplasm] + D-ribose [cytoplasm]
   Genes: HMPREF9278_RS05510 and unknown gene and HMPREF9278_RS00680 and unknown gene
   MetaNetX MNXR69860